De Novo Triacylglycerol Biosynthesis TG(18:0/22:6(4Z,7Z,10Z,13Z,16Z,19Z)/22:5(7Z,10Z,13Z,16Z,19Z)) (SMP0152547)

Organism: Bos taurus
Category: Metabolite Pathway / Metabolic
Propagated by homology from SMP0018861

Summary
A triglyceride (TG, triacylglycerol, TAG, or triacylglyceride) is an ester derived from glycerol and three fatty acids. Triglycerides are the main constituents of body fat in humans and other animals, as well as vegetable fat. They are also present in the blood to enable the bidirectional transference of adipose fat and blood glucose from the liver, and are a major component of human skin oils. (Wikipedia) De novo biosynthesis of triglycerides is also known as the phosphatidic acid pathway, and it is mainly associated with the liver and adipose tissue. All membrane-localized enzymes are coloured dark green in the image. First, dihydroxyacetone phosphate (or glycerone phosphate) from glycolysis is used by the cytosolic enzyme glycerol-3-phosphate dehydrogenase [NAD(+)] to synthesize sn-glycerol 3-phosphate. Second, the mitochondrial outer membrane enzyme glycerol-3-phosphate acyltransferase esterifies an acyl-group to the sn-1 position of sn-glycerol 3-phosphate to form 1-acyl-sn-glycerol 3-phosphate (lysophosphatidic acid or LPA). The next three steps are localized to the endoplasmic reticulum membrane. The enzyme 1-acyl-sn-glycerol-3-phosphate acyltransferase converts LPA into phosphatidic acid (1,2-diacyl-sn-glycerol 3-phosphate) by esterifying an acyl-group to the sn-2 position of the glycerol backbone. Next, magnesium-dependent phosphatidate phosphatase catalyzes the conversion of phosphatidic acid into diacylglycerol. Last, the enzyme diacylglycerol O-acyltransferase synthesizes triacylglycerol from diacylglycerol and a fatty acyl-CoA.

Proteins
Glycerol-3-phosphate dehydrogenase [NAD(+)], cytoplasmic (GPD1, Q5EA88)

Metabolites
Clupanodonoyl-CoA; Coenzyme A; DG(18:0/22:6(4Z,7Z,10Z,13Z,16Z,19Z)/0:0); Dihydroxyacetone phosphate; Docosahexaenoyl-CoA; Glycerol 3-phosphate; Hydrogen Ion; LysoPA(18:0/0:0); NAD; NADH; PA(18:0/22:6(4Z,7Z,10Z,13Z,16Z,19Z)); Phosphate; Stearoyl-CoA; TG(18:0/22:6(4Z,7Z,10Z,13Z,16Z,19Z)/22:5(7Z,10Z,13Z,16Z,19Z)); Water

Reactions among these elements
1. Dihydroxyacetone phosphate + NADH => Glycerol 3-phosphate + NAD; catalyst: Glycerol-3-phosphate dehydrogenase [NAD(+)], cytoplasmic (GPD1)
2. Stearoyl-CoA + Glycerol 3-phosphate => Coenzyme A + LysoPA(18:0/0:0); catalyst: Glycerol-3-phosphate acyltransferase (GNPAT), glycerol-3-phosphate acyltransferase
3. LysoPA(18:0/0:0) + Docosahexaenoyl-CoA => Coenzyme A + PA(18:0/22:6(4Z,7Z,10Z,13Z,16Z,19Z)); catalyst: 1-Acyl-sn-glycerol-3-phosphate acyltransferase (AGPAT1)
4. PA(18:0/22:6(4Z,7Z,10Z,13Z,16Z,19Z)) + Water => DG(18:0/22:6(4Z,7Z,10Z,13Z,16Z,19Z)/0:0) + Phosphate; catalyst: Phosphatidate phosphatase
5. DG(18:0/22:6(4Z,7Z,10Z,13Z,16Z,19Z)/0:0) + Clupanodonoyl-CoA => TG(18:0/22:6(4Z,7Z,10Z,13Z,16Z,19Z)/22:5(7Z,10Z,13Z,16Z,19Z)) + Coenzyme A; catalyst: Diacylglycerol O-acyltransferase

References
PMID 16305752, PMID 16276094, PMID 11860120, PMID 19393038, PMID 11827942, PMID 12077321